Cofactor and Prosthetic Group Biosynthesis in an organism or community that the file does not name
Subsystem of SRR9205747.asm1 (Gibbons-Lab/2021_microbiome_course_data), a genome-scale metabolic model of an organism or community that the file does not name. It holds 128 reactions and 107 genes.
The model file names no subsystems; reactions are grouped by the subsystem or pathway that their identifiers have in BiGG, VMH, KEGG or MetaCyc, so a group may be only a fragment of its pathway.

1. 4-amino-4-deoxychorismate synthase, EC 2.6.1.85
   Chorismate + L-Glutamine => 4-amino-4-deoxychorismate + L-Glutamate  (cytosol)
   Genes: k141_0_176 or k141_77_86 or k141_77_87 or (k141_0_176 and k141_77_86) or (k141_77_86 and k141_77_87)

2. 4-aminobenzoate synthase, EC 4.1.3.38
   4-amino-4-deoxychorismate => 4-Aminobenzoate + H+ + Pyruvate  (cytosol)
   Genes: k141_0_175 or k141_0_176 or k141_5_91 or k141_77_86

3. Dihydropteroate synthase, EC 2.5.1.15
   4-Aminobenzoate + 6-hydroxymethyl-dihydropterin pyrophosphate => Dihydropteroate + Diphosphate  (cytosol)
   Genes: k141_62_162

4. Dihydrofolate synthase, EC 6.3.2.12, 6.3.2.17
   ATP + Dihydropteroate + L-Glutamate => ADP + 7,8-Dihydrofolate + H+ + Phosphate  (cytosol)
   Genes: k141_36_28

5. Dihydrofolate reductase, EC 1.5.1.3
   7,8-Dihydrofolate + H+ + NADPH <=> NADP+ + 5,6,7,8-Tetrahydrofolate  (cytosol)
   Genes: k141_25_105 or k141_25_106 or k141_62_301

6. 1-deoxy-D-xylulose 5-phosphate synthase, EC 2.2.1.7
   Glyceraldehyde 3-phosphate + H+ + Pyruvate => CO2 + 1-deoxy-D-xylulose 5-phosphate  (cytosol)
   Genes: k141_52_50 or k141_97_74

7. 1-deoxy-D-xylulose reductoisomerase, EC 1.1.1.267
   1-deoxy-D-xylulose 5-phosphate + H+ + NADPH => 2-C-methyl-D-erythritol 4-phosphate + NADP+  (cytosol)
   Genes: k141_25_19

8. 2-C-methyl-D-erythritol 4-phosphate cytidylyltransferase, EC 2.7.7.60
   2-C-methyl-D-erythritol 4-phosphate + CTP + H+ => 4-(cytidine 5'-diphospho)-2-C-methyl-D-erythritol + Diphosphate  (cytosol)
   Genes: k141_97_242 or k141_97_278

9. 4-(cytidine 5'-diphospho)-2-C-methyl-D-erythritol kinase, EC 2.7.1.148
   4-(cytidine 5'-diphospho)-2-C-methyl-D-erythritol + ATP => 2-phospho-4-(cytidine 5'-diphospho)-2-C-methyl-D-erythritol + ADP + H+  (cytosol)
   Genes: k141_77_234

10. 2-C-methyl-D-erythritol 2,4-cyclodiphosphate synthase, EC 4.6.1.12
   2-phospho-4-(cytidine 5'-diphospho)-2-C-methyl-D-erythritol => 2-C-methyl-D-erythritol 2,4-cyclodiphosphate + CMP  (cytosol)
   Genes: k141_97_278

11. 2C-methyl-D-erythritol 2,4 cyclodiphosphate dehydratase
   2-C-methyl-D-erythritol 2,4-cyclodiphosphate + NADH => 1-hydroxy-2-methyl-2-(E)-butenyl 4-diphosphate + H2O + NAD+  (cytosol)
   Genes: k141_89_54

12. 1-hydroxy-2-methyl-2-(E)-butenyl 4-diphosphate reductase (dmpp), EC 1.17.1.2
   1-hydroxy-2-methyl-2-(E)-butenyl 4-diphosphate + H+ + NADH => Dimethylallyl diphosphate + H2O + NAD+  (cytosol)
   Genes: k141_54_108

13. Dimethylallyltranstransferase, EC 2.5.1.1
   Dimethylallyl diphosphate + Isopentenyl diphosphate => Geranyl diphosphate + Diphosphate  (cytosol)
   Genes: k141_25_124 or k141_89_265

14. Geranyltranstransferase, EC 2.5.1.10
   Geranyl diphosphate + Isopentenyl diphosphate => Farnesyl diphosphate + Diphosphate  (cytosol)
   Genes: k141_25_124 or k141_62_239 or k141_89_265

15. Octaprenyl pyrophosphate synthase, EC 2.5.1.90
   Farnesyl diphosphate + 5 Isopentenyl diphosphate => All-trans-Octaprenyl diphosphate + 5 Diphosphate  (cytosol)
   Genes: k141_89_265

16. 1,4-dihydroxy-2-naphthoate octaprenyltransferase, EC 2.5.1.74
   1,4-Dihydroxy-2-naphthoate + H+ + All-trans-Octaprenyl diphosphate => 2-Demethylmenaquinol 8 + CO2 + Diphosphate  (cytosol)
   Genes: k141_25_9

17. S-adenosylmethione:2-demthylmenaquinole methyltransferase (menaquinone 8), EC 2.1.1.163
   2-Demethylmenaquinol 8 + S-Adenosyl-L-methionine => S-Adenosyl-L-homocysteine + H+ + Menaquinol 8  (cytosol)
   Genes: k141_10_7

18. Undecaprenyl diphosphate synthase, EC 2.5.1.31
   Farnesyl diphosphate + 8 Isopentenyl diphosphate + H+ => 8 Diphosphate + Undecaprenyl diphosphate  (cytosol)
   Genes: k141_62_239 or (k141_62_239 and k141_89_265)

19. 1-hydroxy-2-methyl-2-(E)-butenyl 4-diphosphate reductase (ipdp), EC 1.17.1.2
   1-hydroxy-2-methyl-2-(E)-butenyl 4-diphosphate + H+ + NADH => H2O + Isopentenyl diphosphate + NAD+  (cytosol)
   Genes: k141_54_108

20. Pyridoxine 5'-phosphate synthase
   1-deoxy-D-xylulose 5-phosphate + NAD+ + O-Phospho-4-hydroxy-L-threonine => CO2 + 2 H2O + H+ + NADH + Pyridoxine 5'-phosphate + Phosphate  (cytosol)
   Genes: k141_54_71 or (k141_54_71 and k141_97_247)

21. Pyridoxine 5'-phosphate oxidase, EC 1.4.3.5
   O2 + Pyridoxine 5'-phosphate => Hydrogen peroxide + Pyridoxal 5'-phosphate  (cytosol)
   Genes: k141_93_158

22. D-alanine transaminase
   D-Alanine + Pyridoxal 5'-phosphate => Pyridoxamine 5'-phosphate + Pyruvate  (cytosol)
   Genes: k141_77_346

23. Pyridoxamine 5'-phosphate oxidase, EC 1.4.3.5
   H2O + O2 + Pyridoxamine 5'-phosphate => Hydrogen peroxide + Ammonium + Pyridoxal 5'-phosphate  (cytosol)
   Genes: k141_93_158

24. Alanine transaminase
   L-Alanine + Pyridoxal 5'-phosphate => Pyridoxamine 5'-phosphate + Pyruvate  (cytosol)
   Genes: k141_77_346

25. Pyridoxal 5-phosphate phosphatase, EC 3.1.3.74
   H2O + Pyridoxal 5'-phosphate => Phosphate + Pyridoxal  (cytosol)
   Genes: k141_86_36

26. Pyridoxine 5-phosphate phosphatase, EC 3.1.3.74
   H2O + Pyridoxine 5'-phosphate => Phosphate + Pyridoxine  (cytosol)
   Genes: k141_86_36

27. Pyridoxine kinase, EC 2.7.1.35
   ATP + Pyridoxine => ADP + H+ + Pyridoxine 5'-phosphate  (cytosol)
   Genes: k141_30_27

28. Thiazole phosphate synthesis
   ATP + L-Cysteine + 1-deoxy-D-xylulose 5-phosphate + L-Tyrosine => 4-Hydroxy-benzyl alcohol + 4-Methyl-5-(2-phosphoethyl)-thiazole + L-Alanine + AMP + CO2 + H2O + H+ + Diphosphate  (cytosol)
   Genes: k141_51_21 or k141_57_71 or k141_77_259 or k141_77_262 or (k141_57_71 and k141_77_259) or (k141_77_259 and k141_77_260 and k141_77_262) or (k141_77_259 and k141_77_260 and k141_77_262 and k141_77_264)

29. Thiamine-phosphate diphosphorylase, EC 2.5.1.3
   2-Methyl-4-amino-5-hydroxymethylpyrimidine diphosphate + 4-Methyl-5-(2-phosphoethyl)-thiazole + H+ => Diphosphate + Thiamin monophosphate  (cytosol)
   Genes: k141_0_149 or k141_77_263

30. Thiamine-phosphate kinase, EC 2.7.4.16
   ATP + Thiamin monophosphate => ADP + Thiamine diphosphate  (cytosol)
   Genes: k141_49_73

31. 2-oxoglutarate decarboxylase, EC 4.1.1.71
   2-Oxoglutarate + H+ + Thiamine diphosphate => CO2 + Succinate semialdehyde-thiamin diphosphate anion  (cytosol)
   Genes: k141_86_38

32. 2-succinyl-6-hydroxy-2,4-cyclohexadiene 1-carboxylate synthase
   Isochorismate + Succinate semialdehyde-thiamin diphosphate anion => 2-Succinyl-6-hydroxy-2,4-cyclohexadiene-1-carboxylate + Pyruvate + Thiamine diphosphate  (cytosol)
   Genes: k141_86_38

33. O-succinylbenzoate-CoA synthase, EC 4.2.1.113
   2-Succinyl-6-hydroxy-2,4-cyclohexadiene-1-carboxylate => H2O + O-Succinylbenzoate  (cytosol)

34. O-succinylbenzoate-CoA ligase, EC 6.2.1.26
   ATP + CoA + O-Succinylbenzoate => AMP + Diphosphate + O-Succinylbenzoyl-CoA  (cytosol)
   Genes: k141_17_333

35. 1,4-dihydroxy-2-napthoyl-CoA synthase
   H+ + O-Succinylbenzoyl-CoA => 1,4-dihydroxy-2-napthoyl-CoA + H2O  (cytosol)
   Genes: k141_86_39

36. 1,4-dihydroxy-2-napthoyl-CoA thioesterase
   1,4-dihydroxy-2-napthoyl-CoA + H2O => CoA + 1,4-Dihydroxy-2-naphthoate + H+  (cytosol)
   Genes: k141_86_36

37. Naphthoate synthase, EC 4.1.3.36
   O-Succinylbenzoyl-CoA => CoA + 1,4-Dihydroxy-2-naphthoate  (cytosol)
   Genes: k141_86_39

38. Thiamin pyrophosphatase, EC 3.6.1.-, 3.6.1.15
   H2O + Thiamine diphosphate => H+ + Phosphate + Thiamin monophosphate  (cytosol)
   Genes: k141_89_126

39. 8-amino-7-oxononanoate synthase, EC 2.3.1.47
   L-Alanine + H+ + Pimeloyl-CoA <=> 8-Amino-7-oxononanoate + CO2 + CoA  (cytosol)
   Genes: k141_0_30 or k141_52_15 or k141_52_98

40. Adenosylmethionine-8-amino-7-oxononanoate transaminase, EC 2.6.1.62
   8-Amino-7-oxononanoate + S-Adenosyl-L-methionine <=> S-Adenosyl-4-methylthio-2-oxobutanoate + 7,8-Diaminononanoate  (cytosol)
   Genes: k141_52_97

41. Dethiobiotin synthase, EC 6.3.3.3
   ATP + CO2 + 7,8-Diaminononanoate => ADP + Dethiobiotin + 3 H+ + Phosphate  (cytosol)
   Genes: k141_52_101

42. Biotin synthase (ala-L producing)
   L-Cysteine + Dethiobiotin <=> L-Alanine + Biotin + 2 H+  (cytosol)
   Genes: k141_52_97

43. Biotin synthase, EC 2.8.1.6
   Dethiobiotin + 2 Sulfur <=> Biotin + Hydrogen sulfide  (cytosol)
   Genes: k141_51_22 or k141_52_97

44. Biotin synthase, EC 2.8.1.6
   S-Adenosyl-L-methionine + Dethiobiotin + Sulfur => Biotin + 5'-Deoxyadenosine + H+ + L-Methionine  (cytosol)
   Genes: k141_52_97

45. 5'-deoxyadenosine nuclosidase
   5'-Deoxyadenosine + H2O => 5'-deoxyribose + Adenine  (cytosol)

46. DTBTST
   2 S-Adenosyl-L-methionine + Dethiobiotin + Sulfur => Biotin + 2 5'-Deoxyadenosine + 2 L-Methionine  (cytosol)
   Genes: k141_52_97

47. Glutamyl-tRNA synthetase, EC 6.1.1.17, 6.1.1.24
   ATP + L-Glutamate + TRNA (Glu) => AMP + L-Glutamyl-tRNA(Glu) + Diphosphate  (cytosol)
   Genes: k141_14_73 or k141_36_18

48. Glutamyl-tRNA reductase, EC 1.2.1.70
   L-Glutamyl-tRNA(Glu) + H+ + NADPH => L-Glutamate 1-semialdehyde + NADP+ + TRNA (Glu)  (cytosol)

49. Glutamate-1-semialdehyde aminotransferase, EC 5.4.3.8
   L-Glutamate 1-semialdehyde <=> 5-Amino-4-oxopentanoate  (cytosol)

50. Porphobilinogen synthase, EC 4.2.1.24
   2 5-Amino-4-oxopentanoate => 2 H2O + H+ + Porphobilinogen  (cytosol)

51. O-Phospho-4-hydroxy-L-threonine:2-oxoglutarate aminotransferase, EC 2.6.1.52
   L-Glutamate + 2-Oxo-3-hydroxy-4-phosphobutanoate <=> 2-Oxoglutarate + O-Phospho-4-hydroxy-L-threonine  (cytosol)
   Genes: k141_99_281

52. 2-succinyl-5-enolpyruvyl-6-hydroxy-3-cyclohexene-1-carboxylate synthase, EC 2.2.1.9
   2-Oxoglutarate + H+ + Isochorismate => 2-succinyl-5-enolpyruvyl-6-hydroxy-3-cyclohexene-1-carboxylate + CO2  (cytosol)
   Genes: k141_86_38

53. 2-succinyl-6-hydroxy-2,4-cyclohexadiene 1-carboxylate synthase, EC 4.2.99.20
   2-succinyl-5-enolpyruvyl-6-hydroxy-3-cyclohexene-1-carboxylate => 2-Succinyl-6-hydroxy-2,4-cyclohexadiene-1-carboxylate + Pyruvate  (cytosol)
   Genes: k141_86_38

54. 4-Hydroxy-L-threonine synthase, EC 4.2.3.1
   H2O + O-Phospho-4-hydroxy-L-threonine => 4-Hydroxy-L-threonine + Phosphate  (cytosol)
   Genes: k141_34_8

55. 4-Hydroxy-L-threonine kinase, EC 2.7.1
   4-Hydroxy-L-threonine + ATP => ADP + H+ + O-Phospho-4-hydroxy-L-threonine  (cytosol)

56. Adenosyl cobinamide kinase, EC 2.7.1.156
   Adenosyl cobinamide + ATP => Adenosyl cobinamide phosphate + ADP + H+  (cytosol)
   Genes: k141_25_171

57. 4-amino-2-methyl-5-phosphomethylpyrimidine synthetase
   5-amino-1-(5-phospho-D-ribosyl)imidazole + H2O + NAD+ => 4-Amino-2-methyl-5-phosphomethylpyrimidine + 2 Formate + 3 H+ + NADH  (cytosol)
   Genes: k141_77_261

58. Phosphomethylpyrimidine kinase, EC 2.7.4.7
   4-Amino-2-methyl-5-phosphomethylpyrimidine + ATP => 2-Methyl-4-amino-5-hydroxymethylpyrimidine diphosphate + ADP  (cytosol)
   Genes: k141_0_149 or k141_30_27

59. Aspartate 1-decarboxylase, EC 4.1.1.11, 4.1.1.15
   L-Aspartate + H+ => Beta-Alanine + CO2  (cytosol)
   Genes: k141_10_60 or k141_24_2

60. Pantothenate synthase, EC 6.3.2.1
   Beta-Alanine + ATP + (R)-Pantoate => AMP + H+ + (R)-Pantothenate + Diphosphate  (cytosol)
   Genes: k141_10_59

61. Pantothenate kinase, EC 2.7.1.33
   ATP + (R)-Pantothenate => D-4'-Phosphopantothenate + ADP + H+  (cytosol)

62. Phosphopantothenate-cysteine ligase, EC 6.3.2.5
   D-4'-Phosphopantothenate + CTP + L-Cysteine => N-((R)-4-Phosphopantothenoyl)-L-cysteine + CMP + H+ + Diphosphate  (cytosol)
   Genes: k141_52_6

63. Phosphopantothenoylcysteine decarboxylase, EC 4.1.1.36
   N-((R)-4-Phosphopantothenoyl)-L-cysteine + H+ => CO2 + Pantetheine 4'-phosphate  (cytosol)
   Genes: k141_52_6

64. Pantetheine-phosphate adenylyltransferase, EC 2.7.7.3
   ATP + H+ + Pantetheine 4'-phosphate => Dephospho-CoA + Diphosphate  (cytosol)
   Genes: k141_17_126

65. Dephospho-CoA kinase, EC 2.7.1.24
   ATP + Dephospho-CoA => ADP + CoA + H+  (cytosol)
   Genes: k141_53_88

66. L-aspartate oxidase
   L-Aspartate + Ubiquinone-8 => H+ + Iminoaspartate + Ubiquinol-8  (cytosol)
   Genes: k141_89_176

67. Quinolinate synthase, EC 2.5.1.72
   Dihydroxyacetone phosphate + Iminoaspartate => 2 H2O + Phosphate + Quinolinate  (cytosol)
   Genes: k141_89_138

68. Nicotinate-nucleotide diphosphorylase (carboxylating), EC 2.4.2.19
   2 H+ + 5-Phospho-alpha-D-ribose 1-diphosphate + Quinolinate => CO2 + Nicotinate D-ribonucleotide + Diphosphate  (cytosol)
   Genes: k141_20_14

69. L-aspartate oxidase
   L-Aspartate + Menaquinone 8 => H+ + Iminoaspartate + Menaquinol 8  (cytosol)
   Genes: k141_89_176

70. L-aspartate oxidase, EC 1.5.99
   L-Aspartate + Fumarate => H+ + Iminoaspartate + Succinate  (cytosol)
   Genes: k141_89_176

71. L-aspartate oxidase, EC 1.4.3.16
   L-Aspartate + O2 => Hydrogen peroxide + H+ + Iminoaspartate  (cytosol)
   Genes: k141_89_176

72. 6-carboxyhexanoate-CoA ligase, EC 6.2.1.14
   ATP + CoA + Pimelate => AMP + Pimeloyl-CoA + Diphosphate  (cytosol)

73. 3,4-Dihydroxy-2-butanone-4-phosphate synthase, EC 4.1.99.12
   D-Ribulose 5-phosphate => 3,4-dihydroxy-2-butanone 4-phosphate + Formate  (cytosol)
   Genes: k141_61_7

74. Riboflavin synthase, EC 2.5.1.78, 2.5.1.9
   4-(1-D-Ribitylamino)-5-aminouracil + 3,4-dihydroxy-2-butanone 4-phosphate => 6,7-Dimethyl-8-(1-D-ribityl)lumazine + 2 H2O + Phosphate  (cytosol)
   Genes: k141_10_38 or k141_36_12 or (k141_10_38 and k141_36_12)

75. Riboflavin synthase, EC 2.5.1.9
   2 6,7-Dimethyl-8-(1-D-ribityl)lumazine => 4-(1-D-Ribitylamino)-5-aminouracil + Riboflavin C17H20N4O6  (cytosol)
   Genes: k141_10_38 or k141_36_12 or (k141_10_38 and k141_36_12)

76. Riboflavin kinase, EC 2.7.1.26
   ATP + Riboflavin C17H20N4O6 => ADP + FMN C17H19N4O9P + H+  (cytosol)
   Genes: k141_89_69

77. FMN adenylyltransferase, EC 2.7.7.2
   ATP + FMN C17H19N4O9P + H+ => FAD + Diphosphate  (cytosol)
   Genes: k141_89_69

78. FMN reductase, EC 1.5.1.-, 1.5.1.38, 1.5.1.39
   FMN C17H19N4O9P + H+ + NADPH => Reduced FMN + NADP+  (cytosol)
   Genes: k141_52_55 or k141_77_71

79. 2,3-dihydroxybenzoylserine hydrolase
   2,3-dihydroxybenzoylserine + H2O => 2,3-Dihydroxybenzoate + L-Serine  (cytosol)

80. 2,3-dihydro-2,3-dihydroxybenzoate dehydrogenase, EC 1.3.1.28
   2,3-Dihydro-2,3-dihydroxybenzoate + NAD+ <=> 2,3-Dihydroxybenzoate + H+ + NADH  (cytosol)
   Genes: k141_62_301

81. 1-Deoxy-D-xylulose kinase, EC 2.7.1
   ATP + 1-deoxy-D-xylulose => ADP + 1-deoxy-D-xylulose 5-phosphate + H+  (cytosol)
   Genes: k141_0_147 or k141_54_9

82. Erythrose 4-phosphate dehydrogenase, EC 1.2.1.72
   D-Erythrose 4-phosphate + H2O + NAD+ <=> 4-Phospho-D-erythronate + 2 H+ + NADH  (cytosol)
   Genes: k141_10_48

83. Erythronate 4-phosphate (4per) dehydrogenase, EC 1.1.1.290
   4-Phospho-D-erythronate + NAD+ <=> H+ + NADH + 2-Oxo-3-hydroxy-4-phosphobutanoate  (cytosol)
   Genes: k141_20_3 or k141_57_13

84. GDP diphosphokinase, EC 2.7.6.5
   ATP + GDP => AMP + H+ + Guanosine 3',5'-bis(diphosphate)  (cytosol)
   Genes: k141_77_299 or k141_97_146

85. Guanosine-3',5'-bis(diphosphate) 3'-diphosphatase, EC 3.1.7.2
   H2O + Guanosine 3',5'-bis(diphosphate) => GDP + Diphosphate  (cytosol)
   Genes: k141_54_102 or k141_97_146

86. Glutathione oxidoreductase, EC 1.8.1.7
   Oxidized glutathione + H+ + NADPH <=> 2 Reduced glutathione + NADP+  (cytosol)
   Genes: k141_74_3 or k141_89_28

87. Formaldehyde glutathione ligase (spontaneous), EC 4.4.1.22
   Formaldehyde + Reduced glutathione <=> Hydroxymethylglutathione  (cytosol)
   Genes: none (spontaneous)

88. Formaldehyde dehydrogenase, EC 1.1.1.284
   Hydroxymethylglutathione + NAD+ <=> S-Formylglutathione + H+ + NADH  (cytosol)
   Genes: k141_30_90 or k141_62_105

89. S-Formylglutathione hydralase, EC 3.1.2.12
   S-Formylglutathione + H2O => Formate + Reduced glutathione + H+  (cytosol)
   Genes: k141_73_81

90. Glutathione hydralase (periplasmic), EC 3.4.19.13
   Reduced glutathione + H2O => Cys Gly + L-Glutamate  (periplasm)

91. GTP cyclohydrolase I, EC 3.5.4.16
   GTP + H2O => 2-Amino-4-hydroxy-6-(erythro-1,2,3-trihydroxypropyl)dihydropteridine triphosphate + Formate + H+  (cytosol)
   Genes: k141_97_234

92. Dihydroneopterin triphosphate pyrophosphatase, EC 3.6.1.67
   2-Amino-4-hydroxy-6-(erythro-1,2,3-trihydroxypropyl)dihydropteridine triphosphate + H2O => Dihydroneopterin monophosphate + H+ + Diphosphate  (cytosol)
   Genes: k141_17_255 or k141_51_11 or k141_99_265

93. Dihydroneopterin monophosphate dephosphorylase, EC 3.6.1.-
   Dihydroneopterin monophosphate + H2O => Dihydroneopterin + Phosphate  (cytosol)
   Genes: k141_51_11 or k141_99_265

94. Dihydroneopterin aldolase reversible, EC 4.1.2.25
   Dihydroneopterin <=> 6-hydroxymethyl dihydropterin + Glycolaldehyde  (cytosol)
   Genes: k141_93_91

95. 6-hydroxymethyl-dihydropterin pyrophosphokinase, EC 2.7.6.3
   6-hydroxymethyl dihydropterin + ATP => 6-hydroxymethyl-dihydropterin pyrophosphate + AMP + H+  (cytosol)
   Genes: k141_62_162 or k141_89_203

96. GTP cyclohydrolase II (25drapp), EC 3.5.4.25
   GTP + 3 H2O => 2,5-Diamino-6-(ribosylamino)-4-(3H)-pyrimidinone 5'-phosphate + Formate + 2 H+ + Diphosphate  (cytosol)
   Genes: k141_61_7

97. Diaminohydroxyphosphoribosylaminopryrimidine deaminase (25drapp), EC 3.5.4.26
   2,5-Diamino-6-(ribosylamino)-4-(3H)-pyrimidinone 5'-phosphate + H2O + H+ => 5-Amino-6-(5'-phosphoribosylamino)uracil + Ammonium  (cytosol)
   Genes: k141_62_241

98. 5-amino-6-(5-phosphoribosylamino)uracil reductase, EC 1.1.1.193
   5-Amino-6-(5'-phosphoribosylamino)uracil + H+ + NADPH => 5-Amino-6-(5'-phosphoribitylamino)uracil + NADP+  (cytosol)
   Genes: k141_62_241

99. Pyrimidine phosphatase, EC 3.1.3.-, 3.1.3.104
   5-Amino-6-(5'-phosphoribitylamino)uracil + H2O => 4-(1-D-Ribitylamino)-5-aminouracil + Phosphate  (cytosol)
   Genes: k141_97_27 or (k141_10_38 and k141_36_12)

100. GTP diphosphokinase, EC 2.7.6.5
   ATP + GTP => AMP + Guanosine 3'-diphosphate 5'-triphosphate + H+  (cytosol)
   Genes: k141_77_299 or k141_97_146

101. Guanosine 3'-diphosphate 5'-triphosphate 3'-diphosphatase, EC 3.1.7.2
   Guanosine 3'-diphosphate 5'-triphosphate + H2O => GTP + Diphosphate  (cytosol)
   Genes: k141_54_102 or k141_97_146

102. Hydroxyethylthiazole kinase, EC 2.7.1.50
   4-Methyl-5-(2-hydroxyethyl)-thiazole + ATP => 4-Methyl-5-(2-phosphoethyl)-thiazole + ADP + H+  (cytosol)
   Genes: k141_51_21 or k141_77_263

103. Hydroxymethylpyrimidine kinase (ATP), EC 2.7.1.49
   4-Amino-5-hydroxymethyl-2-methylpyrimidine + ATP => 4-Amino-2-methyl-5-phosphomethylpyrimidine + ADP + H+  (cytosol)
   Genes: k141_0_149

104. Isochorismate synthase, EC 5.4.4.2
   Chorismate <=> Isochorismate  (cytosol)
   Genes: k141_86_37 or k141_86_38

105. Isochorismatase, EC 3.3.2.1
   H2O + Isochorismate => 2,3-Dihydro-2,3-dihydroxybenzoate + Pyruvate  (cytosol)

106. Lipoate-ATP adenylate transferase, EC 2.7.7.63, 6.3.1.20
   ATP + Lipoate + H+ => Lipoyl-AMP + Diphosphate  (cytosol)
   Genes: k141_13_30

107. Lipoyl-adenylate protein ligase
   Lipoyl-AMP => AMP + Lipoate (protein bound)  (cytosol)
   Genes: k141_13_30

108. 3-methyl-2-oxobutanoate hydroxymethyltransferase, EC 2.1.2.11
   3-Methyl-2-oxobutanoate + H2O + 5,10-Methylenetetrahydrofolate => 2-Dehydropantoate + 5,6,7,8-Tetrahydrofolate  (cytosol)
   Genes: k141_77_297

109. 2-dehydropantoate 2-reductase, EC 1.1.1.169
   2-Dehydropantoate + H+ + NADPH => NADP+ + (R)-Pantoate  (cytosol)
   Genes: k141_25_140

110. NAD diphosphatase, EC 3.6.1.22, 3.6.1.9
   H2O + NAD+ => AMP + 2 H+ + NMN  (cytosol)
   Genes: k141_0_5 or k141_20_32

111. Nicotinamide-nucleotide adenylyltransferase, EC 2.7.7.1, 2.7.7.18
   ATP + H+ + NMN => NAD+ + Diphosphate  (cytosol)
   Genes: k141_25_11

112. Nicotinamide-nucleotide amidase, EC 3.5.1.42
   H2O + NMN => Ammonium + Nicotinate D-ribonucleotide  (cytosol)
   Genes: k141_88_24

113. NAD kinase, EC 2.7.1.23
   ATP + NAD+ => ADP + H+ + NADP+  (cytosol)
   Genes: k141_97_248

114. NAD nucleosidase, EC 3.2.2.5, 3.2.2.6, 3.5.1.-
   H2O + NAD+ => ADPribose + H+ + Nicotinamide  (cytosol)

115. Nicotinamidase, EC 3.5.1.19
   H2O + Nicotinamide => Nicotinate + Ammonium  (cytosol)
   Genes: k141_34_42

116. Nicotinic acid mononucleotide pyrophosphorylase, EC 6.3.4.21
   ATP + H2O + Nicotinate + 5-Phospho-alpha-D-ribose 1-diphosphate => ADP + Nicotinate D-ribonucleotide + Phosphate + Diphosphate  (cytosol)
   Genes: k141_101_10

117. NAD synthase (nh3), EC 6.3.1.5, 6.3.5.1
   ATP + Deamino-NAD+ + Ammonium => AMP + H+ + NAD+ + Diphosphate  (cytosol)
   Genes: k141_98_33

118. Pyridoxamine kinase, EC 2.7.1.35
   ATP + Pyridoxamine => ADP + H+ + Pyridoxamine 5'-phosphate  (cytosol)
   Genes: k141_30_27

119. Tyrosine lyase, EC 4.1.99.19
   S-Adenosyl-L-methionine + NADPH + L-Tyrosine => P-Cresol + 5'-Deoxyadenosine + Dehydroglycine + H+ + L-Methionine + NADP+  (cytosol)
   Genes: k141_77_262

120. Uroporphyrinogen-III synthase, EC 4.2.1.75
   Hydroxymethylbilane => H2O + Uroporphyrinogen III  (cytosol)

121. Uroporphyrinogen methyltransferase, EC 2.1.1.107
   2 S-Adenosyl-L-methionine + Uroporphyrinogen III => 2 S-Adenosyl-L-homocysteine + Dihydrosirohydrochlorin + H+  (cytosol)
   Genes: k141_34_64

122. Sirohydrochlorin dehydrogenase (NAD), EC 1.3.1.76
   Dihydrosirohydrochlorin + NAD+ => H+ + NADH + Sirohydrochlorin  (cytosol)
   Genes: k141_34_64

123. Sirohydrochlorin ferrochelatase, EC 4.99.1.4
   Fe2+ + Sirohydrochlorin => 3 H+ + Siroheme  (cytosol)
   Genes: k141_34_64

124. Uroporphyrinogen decarboxylase (uroporphyrinogen III), EC 4.1.1.37
   4 H+ + Uroporphyrinogen III => 4 CO2 + Coproporphyrinogen III  (cytosol)

125. Coproporphyrinogen oxidase (O2 required), EC 1.3.3.3
   Coproporphyrinogen III + 2 H+ + O2 => 2 CO2 + 2 H2O + Protoporphyrinogen IX  (cytosol)
   Genes: k141_34_156

126. Protoporphyrinogen oxidase (aerobic), EC 1.3.3.4
   1.5 O2 + Protoporphyrinogen IX => 3 H2O + Protoporphyrin  (cytosol)
   Genes: k141_62_242

127. Ferrochelatase, EC 4.99.1.1
   Fe2+ + Protoporphyrin => 2 H+ + Protoheme  (cytosol)
   Genes: k141_99_345

128. Oxygen Independent coproporphyrinogen-III oxidase, EC 1.3.98.3, 1.3.99.22
   2 S-Adenosyl-L-methionine + Coproporphyrinogen III => 2 CO2 + 2 5'-Deoxyadenosine + 2 L-Methionine + Protoporphyrinogen IX  (cytosol)
   Genes: k141_34_156 or k141_52_39

Genes: k141_34_8, k141_0_175, k141_0_176, k141_5_91, k141_77_86, k141_77_87, k141_25_171, k141_77_346, k141_52_97, k141_10_7, k141_77_261, k141_0_30, k141_52_15, k141_52_98, k141_62_241, k141_10_60, k141_24_2, k141_89_176, k141_51_22, k141_77_234, k141_34_156, k141_52_39, k141_61_7, k141_52_101, k141_62_301, k141_25_105, k141_25_106, k141_36_28, k141_25_9, k141_86_39, k141_86_36, k141_93_91, k141_62_162, k141_25_124, k141_89_265, k141_54_108, k141_51_11, k141_99_265, k141_17_255, k141_53_88, k141_25_140, k141_25_19, k141_52_50, k141_97_74, k141_0_147, k141_54_9, k141_10_48, k141_30_90, k141_62_105, k141_99_345, k141_89_69, k141_52_55, k141_77_71, k141_77_299, k141_97_146, k141_54_102, k141_14_73, k141_36_18, k141_62_239, k141_74_3, k141_89_28, k141_97_234, k141_51_21, k141_77_263, k141_0_149, k141_89_203, k141_86_37, k141_86_38, k141_13_30, k141_89_54, k141_97_278, k141_97_242, k141_77_297, k141_0_5, k141_20_32, k141_97_248, k141_98_33, k141_101_10, k141_25_11, k141_88_24, k141_34_42, k141_20_14, k141_99_281, k141_10_59, k141_93_158, k141_54_71, k141_97_247, k141_20_3, k141_57_13, k141_97_27, k141_10_38, k141_36_12, k141_30_27, k141_52_6, k141_62_242, k141_17_126, k141_89_138, k141_73_81, k141_34_64, k141_17_333, k141_89_126, k141_57_71, k141_77_259, k141_77_262, k141_77_260, k141_77_264, k141_49_73